Transport, ABC system in an organism or community that the file does not name
Subsystem of SRR9219929.asm1 (Gibbons-Lab/2021_microbiome_course_data), a genome-scale metabolic model of an organism or community that the file does not name. It holds 6 reactions and 11 genes.
The model file names no subsystems; reactions are grouped by the subsystem or pathway that their identifiers have in BiGG, VMH, KEGG or MetaCyc, so a group may be only a fragment of its pathway.

1. GABA transport via ABC system  periplasm
   4-Aminobutanoate [periplasm] + ATP [cytosol] + H2O [cytosol] → 4-Aminobutanoate [cytosol] + ADP [cytosol] + H+ [cytosol] + Phosphate [cytosol]
   Genes: k141_168_20 and k141_81_15

2. L Alaninylglutamate  LalaLglu  transport via ABC system  periplasm
   L-alanine-L-glutamate [periplasm] + ATP [cytosol] + H2O [cytosol] → L-alanine-L-glutamate [cytosol] + ADP [cytosol] + H+ [cytosol] + Phosphate [cytosol]
   Genes: (k141_315_28 and k141_315_29 and k141_315_30 and k141_315_31) or (k141_315_27 and k141_315_28 and k141_315_29 and k141_315_30 and k141_315_31)

3. Beta alanyl L alanine transport via ABC system  periplasm
   ATP [cytosol] + Beta Alaninamide [periplasm] + H2O [cytosol] → ADP [cytosol] + Beta Alaninamide [cytosol] + H+ [cytosol] + Phosphate [cytosol]
   Genes: (k141_315_28 and k141_315_29 and k141_315_30 and k141_315_31) or (k141_315_27 and k141_315_28 and k141_315_29 and k141_315_30 and k141_315_31)

4. Carnosine transport via ABC system  periplasm
   ATP [cytosol] + L-Carnosine [periplasm] + H2O [cytosol] → ADP [cytosol] + L-Carnosine [cytosol] + H+ [cytosol] + Phosphate [cytosol]
   Genes: (k141_315_28 and k141_315_29 and k141_315_30 and k141_315_31) or (k141_315_27 and k141_315_28 and k141_315_29 and k141_315_30 and k141_315_31)

5. Phenylacetaldehyde transport via ABC system  periplasm
   ATP [cytosol] + H2O [cytosol] + Phenylacetaldehyde [periplasm] → ADP [cytosol] + H+ [cytosol] + Phenylacetaldehyde [cytosol] + Phosphate [cytosol]
   Genes: k141_165_32

6. Urea transport via ABC system (periplasm)
   ATP [cytosol] + H2O [cytosol] + Urea [periplasm] → ADP [cytosol] + H+ [cytosol] + Phosphate [cytosol] + Urea [cytosol]
   Genes: k141_102_48 and k141_102_50 and k141_102_51